Beta-Alanine metabolism in Mus musculus
Subsystem of Mus musculus (SchroederLabWSU/ecMMU1868-TPS), a genome-scale metabolic model of Mus musculus. It holds 22 reactions and 15 genes.

1. Aspartate 1-decarboxylase, EC 4.1.1.11, 4.1.1.15
   L-Aspartate + Proton + 10.1248 prot_D3Z1L8 -> Beta-Alanine + Carbon Dioxide  (cytoplasm)
   Genes: Gad1
   Rhea 19497, 19498; KEGG R00489; MetaNetX MNXR96077

2. L-Histidine:beta-alanine ligase (AMP-forming) Alanine and aspartate metabolism / Histidine metabolism / beta-Alanine metabolism EC:6.3.2.11
   Beta-Alanine + Adenosine Triphosphate + L-Histidine + 1.96969 prot_A0A494BBH6 -> Adenosine Monophosphate + Carnosine + Proton + Diphosphate  (cytoplasm)
   Genes: Carns1
   MetaNetX MNXR105319

3. Nalpha-(beta-alanyl)-L-histidine hydrolase IR
   Carnosine + Water + 41.1805 prot_Q3TMU4 -> Beta-Alanine + L-Histidine  (cytoplasm)
   Genes: Cndp1
   MetaNetX MNXR100638

4. Nalpha-(beta-alanyl)-L-histidine hydrolase IR
   Carnosine + Water + 0.000113497 prot_A0A494B9S3 -> Beta-Alanine + L-Histidine  (cytoplasm)
   Genes: Cndp2
   MetaNetX MNXR100638

5. Spermine oxidase
   Water + Oxygen + 0.910841 prot_standard + Spermine -> Beta-Aminopropion Aldehyde + Hydrogen Peroxide + Spermidine  (cytoplasm)
   MetaNetX MNXR104448

6. Beta-Aminopropion aldehyde NAD+ oxidoreductase
   Beta-Aminopropion Aldehyde + Water + Nicotinamide Adenine Dinucleotide + 3.27697 prot_Q62148 -> Beta-Alanine + 2 Proton + Nicotinamide Adenine Dinucleotide - Reduced  (cytoplasm)
   Genes: Aldh1a2
   MetaNetX MNXR95891

7. Beta-Aminopropion aldehyde NAD+ oxidoreductase
   Beta-Aminopropion Aldehyde + Water + Nicotinamide Adenine Dinucleotide + 0.0135648 prot_E9Q1G1 -> Beta-Alanine + 2 Proton + Nicotinamide Adenine Dinucleotide - Reduced  (cytoplasm)
   Genes: Aldh7a1
   MetaNetX MNXR95891

8. Beta-Aminopropion aldehyde NAD+ oxidoreductase
   Beta-Aminopropion Aldehyde + Water + Nicotinamide Adenine Dinucleotide + 3.15208 prot_P24549 -> Beta-Alanine + 2 Proton + Nicotinamide Adenine Dinucleotide - Reduced  (cytoplasm)
   Genes: Aldh1a1
   MetaNetX MNXR95891

9. Beta-Aminopropion aldehyde NAD+ oxidoreductase
   Beta-Aminopropion Aldehyde + Water + Nicotinamide Adenine Dinucleotide + 5.12172 prot_B1ATI0 -> Beta-Alanine + 2 Proton + Nicotinamide Adenine Dinucleotide - Reduced  (cytoplasm)
   Genes: Aldh3a2
   MetaNetX MNXR95891

10. Beta-Aminopropion aldehyde NAD+ oxidoreductase
   Beta-Aminopropion Aldehyde + Water + Nicotinamide Adenine Dinucleotide + 0.2203 prot_A7VL18 -> Beta-Alanine + 2 Proton + Nicotinamide Adenine Dinucleotide - Reduced  (cytoplasm)
   Genes: Aldh9a1
   MetaNetX MNXR95891

11. Aldehyde Dehydrogenase (NAD+)
   Beta-Aminopropion Aldehyde + Water + Nicotinamide Adenine Dinucleotide Phosphate + 5.32754 prot_B1ATI0 -> Beta-Alanine + 2 Proton + Nicotinamide Adenine Dinucleotide Phosphate - Reduced  (cytoplasm)
   Genes: Aldh3a2

12. Aldehyde Dehydrogenase (NAD+)
   Beta-Aminopropion Aldehyde + Water + Nicotinamide Adenine Dinucleotide Phosphate + 0.146082 prot_A0A0G2JF60 -> Beta-Alanine + 2 Proton + Nicotinamide Adenine Dinucleotide Phosphate - Reduced  (cytoplasm)
   Genes: Aldh2

13. Aldehyde Dehydrogenase (NAD+)
   Beta-Aminopropion Aldehyde + Water + Nicotinamide Adenine Dinucleotide Phosphate + 0.236844 prot_Q9CZS1 -> Beta-Alanine + 2 Proton + Nicotinamide Adenine Dinucleotide Phosphate - Reduced  (cytoplasm)
   Genes: Aldh1b1

14. Aldehyde Dehydrogenase (NAD+)
   Beta-Aminopropion Aldehyde + Water + Nicotinamide Adenine Dinucleotide Phosphate + 0.2203 prot_A7VL18 -> Beta-Alanine + 2 Proton + Nicotinamide Adenine Dinucleotide Phosphate - Reduced  (cytoplasm)
   Genes: Aldh9a1

15. Aldehyde Dehydrogenase (NAD+)
   Beta-Aminopropion Aldehyde + Water + Nicotinamide Adenine Dinucleotide Phosphate + 0.0135648 prot_E9Q1G1 -> Beta-Alanine + 2 Proton + Nicotinamide Adenine Dinucleotide Phosphate - Reduced  (cytoplasm)
   Genes: Aldh7a1

16. Spermidine:(acceptor) oxidoreductase
   Water + Oxygen + 0.910841 prot_standard + Spermidine -> Trimethylenediaminium + 4-Aminobutanal + Hydrogen Peroxide  (cytoplasm)
   MetaNetX MNXR104481

17. 1,3-Diaminopropane:oxygen oxidoreductase (deaminating)
   Trimethylenediaminium + Water + Oxygen + 8.49258 prot_A2A4I8 -> Beta-Aminopropion Aldehyde + Hydrogen Peroxide + Ammonium  (cytoplasm)
   Genes: Aoc3
   MetaNetX MNXR94687

18. 1,3-Diaminopropane:oxygen oxidoreductase (deaminating)
   Trimethylenediaminium + Water + Oxygen + 14.1506 prot_A0A0N4SUP5 -> Beta-Aminopropion Aldehyde + Hydrogen Peroxide + Ammonium  (cytoplasm)
   Genes: Aoc1
   MetaNetX MNXR94687

19. 1,3-Diaminopropane:oxygen oxidoreductase (deaminating)
   Trimethylenediaminium + Water + Oxygen + 31.5078 prot_A2A4I9 -> Beta-Aminopropion Aldehyde + Hydrogen Peroxide + Ammonium  (cytoplasm)
   Genes: Aoc2
   MetaNetX MNXR94687

20. Aminobutyraldehyde dehydrogenase, EC 1.2.1.-, 1.2.1.19, 1.2.1.3
   4-Aminobutanal + Water + Nicotinamide Adenine Dinucleotide + 0.2203 prot_A7VL18 -> 4-Aminobutanoate + 2 Proton + Nicotinamide Adenine Dinucleotide - Reduced  (cytoplasm)
   Genes: Aldh9a1
   Rhea 19105, 19106; KEGG R02549; MetaNetX MNXR95191

21. 3-Aminopropanoate:2-oxoglutarate aminotransferase (m), EC 2.6.1.19, 2.6.1.55
   2-Oxoglutarate [mitochondrion] + Beta-Alanine [mitochondrion] + 10.8399 prot_F6RN86 [cytoplasm] -> L-Glutamate [mitochondrion] + 3-Oxopropanoate [mitochondrion]
   Genes: Abat
   Rhea 30699, 30700; KEGG R00908; MetaNetX MNXR95862

22. 3-Aminopropanoate:2-oxoglutarate aminotransferase (m) (reversible), EC 2.6.1.19, 2.6.1.55
   L-Glutamate [mitochondrion] + 3-Oxopropanoate [mitochondrion] + 5.13981 prot_F6RN86 [cytoplasm] -> 2-Oxoglutarate [mitochondrion] + Beta-Alanine [mitochondrion]
   Genes: Abat
   Rhea 30699, 30700; KEGG R00908; MetaNetX MNXR95862

Genes: Aoc3, Aoc1, Aoc2, Aldh9a1, Abat, Gad1, Aldh1a2, Aldh7a1, Aldh1a1, Aldh3a2, Aldh2, Aldh1b1, Cndp1, Cndp2, Carns1